Phenylalanine, tyrosine and tryptophan biosynthesis - Pantoea ananatis LMG 5342
KEGG pathway plf00400
Organism: Pantoea ananatis LMG 5342 (Prokaryotes > Bacteria > Enterobacteria > Pantoea)
Projected from a reference pathway through KEGG orthologs, so not all of it need apply to this organism.
Class: Metabolism > Amino acid metabolism

Shikimate pathway, phosphoenolpyruvate + erythrose-4P => chorismate (module M00022, complete in this genome)
1) Phosphoenolpyruvate + D-Erythrose 4-phosphate => 2-Dehydro-3-deoxy-D-arabino-heptonate 7-phosphate. Phosphoenolpyruvate + D-Erythrose 4-phosphate + H2O <=> 2-Dehydro-3-deoxy-D-arabino-heptonate 7-phosphate + Orthophosphate (R01826, EC 2.5.1.54). Catalysed by 3-deoxy-7-phosphoheptulonate synthase: aroF (PANA5342_1018), aroH (PANA5342_2507), aroG (PANA5342_3089).
2) 2-Dehydro-3-deoxy-D-arabino-heptonate 7-phosphate => 3-Dehydroquinate. 2-Dehydro-3-deoxy-D-arabino-heptonate 7-phosphate <=> 3-Dehydroquinate + Orthophosphate (R03083, EC 4.2.3.4). Catalysed by 3-dehydroquinate synthase: aroB (PANA5342_0377).
3) 3-Dehydroquinate <=> 3-Dehydroshikimate. 3-Dehydroquinate <=> 3-Dehydroshikimate + H2O (R03084, EC 4.2.1.10). Catalysed by 3-dehydroquinate dehydratase I: aroD (PANA5342_3612); 3-dehydroquinate dehydratase II: aroQ (PANA5342_0473).
4) 3-Dehydroshikimate <=> Shikimate. Shikimate + NADP+ <=> 3-Dehydroshikimate + NADPH + H+ (R02413, EC 1.1.1.25). Catalysed by shikimate dehydrogenase: aroE1 (PANA5342_0459).
5) Shikimate => Shikimate 3-phosphate. ATP + Shikimate <=> ADP + Shikimate 3-phosphate (R02412, EC 2.7.1.71). Catalysed by shikimate kinase: aroK (PANA5342_0376), aroL (PANA5342_3358).
6) Shikimate 3-phosphate <=> 5-O-(1-Carboxyvinyl)-3-phosphoshikimate. Phosphoenolpyruvate + Shikimate 3-phosphate <=> Orthophosphate + 5-O-(1-Carboxyvinyl)-3-phosphoshikimate (R03460, EC 2.5.1.19). Catalysed by 3-phosphoshikimate 1-carboxyvinyltransferase: aroA (PANA5342_2927).
7) 5-O-(1-Carboxyvinyl)-3-phosphoshikimate => Chorismate. 5-O-(1-Carboxyvinyl)-3-phosphoshikimate <=> Chorismate + Orthophosphate (R01714, EC 4.2.3.5). Catalysed by chorismate synthase: aroC (PANA5342_1366).

Tryptophan biosynthesis, chorismate => tryptophan (module M00023, complete in this genome)
1) Chorismate => Anthranilate. Chorismate + Ammonia <=> Anthranilate + Pyruvate + H2O (R00985, EC 4.1.3.27). Catalysed by anthranilate synthase component I: trpE (PANA5342_2107); anthranilate synthase component II: trpG (PANA5342_2106). Alternatively: Chorismate + L-Glutamine <=> Anthranilate + Pyruvate + L-Glutamate (R00986, EC 4.1.3.27). Catalysed by anthranilate synthase component I: trpE; anthranilate synthase component II: trpG.
2) Anthranilate <=> N-(5-Phospho-D-ribosyl)anthranilate. N-(5-Phospho-D-ribosyl)anthranilate + Diphosphate <=> Anthranilate + 5-Phospho-alpha-D-ribose 1-diphosphate (R01073, EC 2.4.2.18). Catalysed by anthranilate phosphoribosyltransferase: trpD (PANA5342_2105).
3) N-(5-Phospho-D-ribosyl)anthranilate <=> 1-(2-Carboxyphenylamino)-1-deoxy-D-ribulose 5-phosphate (R03509, EC 5.3.1.24). Catalysed by indole-3-glycerol phosphate synthase / phosphoribosylanthranilate isomerase: trpC (PANA5342_2104).
4) 1-(2-Carboxyphenylamino)-1-deoxy-D-ribulose 5-phosphate <=> Indoleglycerol phosphate. 1-(2-Carboxyphenylamino)-1-deoxy-D-ribulose 5-phosphate <=> Indoleglycerol phosphate + CO2 + H2O (R03508, EC 4.1.1.48). Catalysed by indole-3-glycerol phosphate synthase / phosphoribosylanthranilate isomerase: trpC.
5) Indoleglycerol phosphate <=> L-Tryptophan. L-Serine + Indoleglycerol phosphate <=> L-Tryptophan + D-Glyceraldehyde 3-phosphate + H2O (R02722, EC 4.2.1.20). Catalysed by tryptophan synthase alpha chain: trpA (PANA5342_2102); tryptophan synthase beta chain: trpB (PANA5342_2103).

Phenylalanine biosynthesis, chorismate => phenylpyruvate => phenylalanine (module M00024, complete in this genome)
1) Chorismate <=> Prephenate (R01715, EC 5.4.99.5). Catalysed by chorismate mutase: aroQ (PANA5342_p10129); chorismate mutase / prephenate dehydratase: pheA (PANA5342_1020); chorismate mutase / prephenate dehydrogenase: tyrA (PANA5342_1019).
2) Prephenate => Phenylpyruvate. Prephenate <=> Phenylpyruvate + H2O + CO2 (R01373, EC 4.2.1.51, 4.2.1.91). Catalysed by cyclohexadienyl dehydratase: pheC (PANA5342_0693); chorismate mutase / prephenate dehydratase: pheA.
3) Phenylpyruvate <=> L-Phenylalanine. L-Phenylalanine + 2-Oxoglutarate <=> Phenylpyruvate + L-Glutamate (R00694, EC 2.6.1.1, 2.6.1.57, 2.6.1.9). Catalysed by aspartate aminotransferase: PANA5342_2588; aspartate aminotransferase: aspC (PANA5342_2909); histidinol-phosphate aminotransferase: hisC (PANA5342_1617); aromatic-amino-acid transaminase: tyrB (PANA5342_4154).

Tyrosine biosynthesis, chorismate => HPP => tyrosine (module M00025, complete in this genome)
1) Chorismate <=> Prephenate. Reaction R01715 (aroQ, pheA, tyrA), as in step 1 of module M00024.
2) Prephenate <=> 3-(4-Hydroxyphenyl)pyruvate. Prephenate + NAD+ <=> 3-(4-Hydroxyphenyl)pyruvate + CO2 + NADH + H+ (R01728, EC 1.3.1.12). Catalysed by chorismate mutase / prephenate dehydrogenase: tyrA.
3) 3-(4-Hydroxyphenyl)pyruvate <=> L-Tyrosine. L-Tyrosine + 2-Oxoglutarate <=> 3-(4-Hydroxyphenyl)pyruvate + L-Glutamate (R00734, EC 2.6.1.1, 2.6.1.57, 2.6.1.9). Catalysed by aspartate aminotransferase: PANA5342_2588; aspartate aminotransferase: aspC; histidinol-phosphate aminotransferase: hisC; aromatic-amino-acid transaminase: tyrB.

Further reactions
  Prephenate => L-Arogenate. Oxaloacetate + L-Arogenate <=> L-Aspartate + Prephenate (R01731, EC 2.6.1.57). Catalysed by aromatic-amino-acid transaminase: tyrB.
  L-Arogenate => L-Phenylalanine. L-Arogenate <=> L-Phenylalanine + H2O + CO2 (R00691, EC 4.2.1.51, 4.2.1.91). Catalysed by cyclohexadienyl dehydratase: pheC; chorismate mutase / prephenate dehydratase: pheA.
  3-Dehydroshikimate => 3,4-Dihydroxybenzoate. 3-Dehydroshikimate <=> 3,4-Dihydroxybenzoate + H2O (R01627, EC 4.2.1.118). Catalysed by 3-dehydroshikimate dehydratase: PANA5342_0719.
  Shikimate <=> 3-Dehydroshikimate. Shikimate + PQQ <=> 3-Dehydroshikimate + PQQH2 (R02415, EC 1.1.5.8). Catalysed by quinate dehydrogenase (quinone): qumA (PANA5342_1191).
  Indoleglycerol phosphate <=> Indole. Indoleglycerol phosphate <=> Indole + D-Glyceraldehyde 3-phosphate (R02340, EC 4.2.1.20). Catalysed by tryptophan synthase alpha chain: trpA; tryptophan synthase beta chain: trpB.
  Indole => L-Tryptophan. L-Serine + Indole <=> L-Tryptophan + H2O (R00674, EC 4.2.1.20). Catalysed by tryptophan synthase alpha chain: trpA; tryptophan synthase beta chain: trpB.
  Quinate <=> 3-Dehydroquinate. Quinate + PQQ <=> PQQH2 + 3-Dehydroquinate (R01873, EC 1.1.5.8). Catalysed by quinate dehydrogenase (quinone): qumA.

Modules complete in this genome
  Shikimate pathway, phosphoenolpyruvate + erythrose-4P => chorismate (M00022)
  Tryptophan biosynthesis, chorismate => tryptophan (M00023)
  Phenylalanine biosynthesis, chorismate => phenylpyruvate => phenylalanine (M00024)
  Tyrosine biosynthesis, chorismate => HPP => tyrosine (M00025)
